One subsystem of SRR9222152.asm1 (Gibbons-Lab/2021_microbiome_course_data), a genome-scale metabolic model of an organism or community that the file does not name: 16 reactions and 6 genes.
The model file names no subsystems; reactions are grouped by the subsystem or pathway that their identifiers have in BiGG, VMH, KEGG or MetaCyc, so a group may be only a fragment of its pathway.

1. Ampicilin  transport out via proton antiport TtgABC system  cytoplasmexternal
   Ampicillin [cytosol] + H+ [periplasm] → Ampicillin [extracellular space] + H+ [cytosol]
   Genes: k141_1195_48 or (k141_1092_41 and k141_1227_57 and k141_2101_116)

2. Ampicilin  transport out via proton antiport TtgABC system  periplasmexternal
   Ampicillin [periplasm] + H+ [periplasm] → Ampicillin [extracellular space] + H+ [cytosol]
   Genes: k141_1195_48 or (k141_1092_41 and k141_1227_57 and k141_2101_116)

3. Chloramphenicol extrusion
   Chloramphenicol [cytosol] + H+ [periplasm] → Chloramphenicol [extracellular space] + H+ [cytosol]
   Genes: k141_1195_48 or (k141_1092_41 and k141_1227_57 and k141_2101_116)

4. Chloramphenicol extrusion via ABC system
   ATP [cytosol] + Chloramphenicol [cytosol] + H2O [cytosol] → ADP [cytosol] + Chloramphenicol [extracellular space] + H+ [cytosol] + Phosphate [cytosol]
   Genes: k141_1675_24

5. Formaldehyde extrusion pump
   Formaldehyde [cytosol] + H+ [periplasm] → Formaldehyde [extracellular space] + H+ [cytosol]
   Genes: k141_1227_57 and k141_1227_58

6. Indole 3 acetic acid export  periplasm
   H+ [periplasm] + Indole 3 acetate [cytosol] → H+ [cytosol] + Indole 3 acetate [periplasm]

7. Indole transport out via proton antiport  cytosolexternal
   H+ [periplasm] + Indole [cytosol] → H+ [cytosol] + Indole [extracellular space]
   Genes: k141_1195_48 or (k141_1092_41 and k141_1227_57 and k141_2101_116)

8. Indole transport out via proton antiport  periplasmexternal
   H+ [periplasm] + Indole [periplasm] → H+ [cytosol] + Indole [extracellular space]
   Genes: k141_1195_48 or (k141_1092_41 and k141_1227_57 and k141_2101_116)

9. M xylene  transport out via proton antiport  cytosolexternal
   H+ [periplasm] + M-Xylene [cytosol] → H+ [cytosol] + M-Xylene [extracellular space]
   Genes: k141_1195_48 or (k141_1092_41 and k141_1227_57 and k141_2101_116)

10. M xylene transport out via proton antiport  periplasmexternal
   H+ [periplasm] + M-Xylene [periplasm] → H+ [cytosol] + M-Xylene [extracellular space]
   Genes: k141_1195_48 or (k141_1092_41 and k141_1227_57 and k141_2101_116)

11. Phenylethanol extrusiont via ABC system
   ATP [cytosol] + H2O [cytosol] + Phenylethyl alcohol [cytosol] → ADP [cytosol] + H+ [cytosol] + Phenylethyl alcohol [extracellular space] + Phosphate [cytosol]
   Genes: k141_1675_24

12. P xylene  transport out via proton antiport  cytosolexternal
   H+ [periplasm] + P-methyltoluene [cytosol] → H+ [cytosol] + P-methyltoluene [extracellular space]
   Genes: k141_1195_48 or (k141_1092_41 and k141_1227_57 and k141_2101_116)

13. P xylene transport out via proton antiport  periplasmexternal
   H+ [periplasm] + P-methyltoluene [periplasm] → H+ [cytosol] + P-methyltoluene [extracellular space]
   Genes: k141_1195_48 or (k141_1092_41 and k141_1227_57 and k141_2101_116)

14. Toluene  transport out via proton antiport  cytosolexternal
   H+ [periplasm] + Toluene [cytosol] → H+ [cytosol] + Toluene [extracellular space]
   Genes: k141_1195_48 or (k141_1092_41 and k141_1227_57 and k141_2101_116)

15. Toluene transport out via proton antiport  periplasmexternal
   H+ [periplasm] + Toluene [periplasm] → H+ [cytosol] + Toluene [extracellular space]
   Genes: k141_1195_48 or (k141_1092_41 and k141_1227_57 and k141_2101_116)

16. Tetracycline transport via TtgABC  system
   H+ [periplasm] + Tetracycline [cytosol] → H+ [cytosol] + Tetracycline [extracellular space]
   Genes: k141_1195_48 or (k141_1092_41 and k141_1227_57 and k141_2101_116)

Genes: k141_1195_48, k141_1092_41, k141_1227_57, k141_2101_116, k141_1675_24, k141_1227_58

Subsystem: Transport, solvent extrusion